Lipopolysaccharide Biosynthesis / Recycling in an organism or community that the file does not name
Subsystem of E. coli iJR904 (bioasp/meneco-pp), a genome-scale metabolic model of an organism or community that the file does not name. It holds 59 reactions.
The model file names no subsystems; reactions are grouped by the subsystem or pathway that their identifiers have in BiGG, VMH, KEGG or MetaCyc, so a group may be only a fragment of its pathway.

1. Enterobacterial common antigen transferase (flippase, cytoplasm to periplasm) (ECAtpp)
   Undecaprenyl-diphospho N-acetylglucosamine-N-acetylmannosaminuronate-N-acetamido-4,6-dideoxy-D-galactose [cytosol] -> Undecaprenyl-diphospho N-acetylglucosamine-N-acetylmannosaminuronate-N-acetamido-4,6-dideoxy-D-galactose [periplasm]

2. Enterobacterial common antigen polymerase (periplasm) (ECAP1pp)
   2 Undecaprenyl-diphospho N-acetylglucosamine-N-acetylmannosaminuronate-N-acetamido-4,6-dideoxy-D-galactose -> Undecaprenyl diphosphate + H+ + (enterobacterial common antigen)x2 undecaprenyl-diphosphate  (periplasm)

3. Enterobacterial common antigen polymerase (periplasm) (ECAP2pp)
   (enterobacterial common antigen)x2 undecaprenyl-diphosphate + Undecaprenyl-diphospho N-acetylglucosamine-N-acetylmannosaminuronate-N-acetamido-4,6-dideoxy-D-galactose -> (enterobacterial common antigen)x3 undecaprenyl-diphosphate + Undecaprenyl diphosphate + H+  (periplasm)

4. Enterobacterial common antigen polymerase (periplasm) (ECAP3pp)
   (enterobacterial common antigen)x3 undecaprenyl-diphosphate + Undecaprenyl-diphospho N-acetylglucosamine-N-acetylmannosaminuronate-N-acetamido-4,6-dideoxy-D-galactose -> (enterobacterial common antigen)x4 undecaprenyl-diphosphate + Undecaprenyl diphosphate + H+  (periplasm)

5. Enterobacterial common antigen (x4) O-antigen ligase (periplasm) (ECA4OALpp)
   Core oligosaccharide lipid A + (enterobacterial common antigen)x4 undecaprenyl-diphosphate -> (enterobacterial common antigen)x4 core oligosaccharide lipid A + Undecaprenyl diphosphate + H+  (periplasm)

6. Enterobacterial common antigen (x4) core oligosaccharide lipid A transport (periplasm to extracellular) (ECA4COLIPAtex)
   (enterobacterial common antigen)x4 core oligosaccharide lipid A [periplasm] -> (enterobacterial common antigen)x4 core oligosaccharide lipid A [extraorganism]

7. D-glycero-D-manno-heptose 1,7-bisphosphate phosphatase (GMHEPPA)
   D-Glycero-D-manno-heptose 1,7-bisphosphate + H2O -> D-Glycero-D-manno-heptose 1-phosphate + Phosphate  (cytosol)

8. D-glycero-D-manno-hepose 1-phosphate adenyltransferase (GMHEPAT), EC 2.7.7.70
   ATP C10H12N5O13P3 + D-Glycero-D-manno-heptose 1-phosphate + H+ -> Diphosphate + adphep-DD  (cytosol)

9. ADP-D-glycero-D-manno-heptose epimerase (AGMHE), EC 5.1.3.20
   adphep-DD -> adphep-LD  (cytosol)

10. Heptosyltransferase I (LPS core synthesis) (HEPT1), EC 2.4
   adphep-LD + KDO(2)-lipid (A) -> ADP C10H12N5O10P2 + H+ + Heptosyl-kdo2-lipidA  (cytosol)

11. Heptosyltransferase II (LPS core synthesis) (HEPT2), EC 2
   adphep-LD + Heptosyl-kdo2-lipidA -> ADP C10H12N5O10P2 + H+ + Heptosyl-heptosyl-kdo2-lipidA  (cytosol)

12. LPS heptose kinase I (LPS core synthesis) (HEPK1)
   ATP C10H12N5O13P3 + Heptosyl-heptosyl-kdo2-lipidA -> ADP C10H12N5O10P2 + H+ + Phospho-heptosyl-heptosyl-kdo2-lipidA  (cytosol)

13. Heptosyltransferase III (LPS core synthesis) (HEPT3)
   adphep-LD + Phospho-heptosyl-heptosyl-kdo2-lipidA -> ADP C10H12N5O10P2 + H+ + Heptosyl-phospho-heptosyl-heptosyl-kdo2-lipidA  (cytosol)

14. LPS heptose kinase II (LPS core synthesis) (HEPK2)
   ATP C10H12N5O13P3 + Heptosyl-phospho-heptosyl-heptosyl-kdo2-lipidA -> ADP C10H12N5O10P2 + Phospho-heptosyl-phospho-heptosyl-heptosyl-kdo2-lipidA + H+  (cytosol)

15. 3-deoxy-D-manno-octulosonic acid transferase III (LPS core biosynthesis) (MOAT3C)
   CMP-3-deoxy-D-manno-octulosonate + Phospho-heptosyl-phospho-heptosyl-heptosyl-kdo2-lipidA -> H+ + Kdo-phospho-heptosyl-phospho-heptosyl-heptosyl-kdo2-lipidA + CMP C9H12N3O8P  (cytosol)

16. Rhamnosyltransferase I (LPS core biosynthesis) (RHAT1)
   DTDP-L-rhamnose + Kdo-phospho-heptosyl-phospho-heptosyl-heptosyl-kdo2-lipidA -> H+ + Inner core oligosaccharide lipid A (E coli) + DTDP C10H13N2O11P2  (cytosol)

17. Glucosyltransferase I (LPS core synthesis) (GLCTR1)
   Inner core oligosaccharide lipid A (E coli) + UDPglucose -> H+ + UDP C9H11N2O12P2 + Glucosyl-inner core oligosaccharide lipid A  (cytosol)

18. Galactosyltransferase I (LPS core synthesis) (GALT1)
   Glucosyl-inner core oligosaccharide lipid A + UDPglucose -> H+ + Galactosyl-glucosyl-inner core oligosaccharide lipid A + UDP C9H11N2O12P2  (cytosol)

19. Glucosyltransferase II (LPS core synthesis) (GLCTR2)
   Galactosyl-glucosyl-inner core oligosaccharide lipid A + UDPglucose -> H+ + Glucosyl-galactosyl-glucosyl-inner core oligosaccharide lipid A + UDP C9H11N2O12P2  (cytosol)

20. Glucosyltransferase III (LPS core synthesis) (GLCTR3)
   Glucosyl-galactosyl-glucosyl-inner core oligosaccharide lipid A + UDPglucose -> H+ + Glucosyl-glucosyl-galactosyl-glucosyl-inner core oligosaccharide lipid A + UDP C9H11N2O12P2  (cytosol)

21. Heptosyltransferase IV (LPS core synthesis) (HEPT4), EC 2.4.1.56
   adphep-LD + Glucosyl-glucosyl-galactosyl-glucosyl-inner core oligosaccharide lipid A -> ADP C10H12N5O10P2 + H+ + Core oligosaccharide lipid A  (cytosol)

22. Core oligosaccharide lipid A transport via ABC system (periplasm) (COLIPAabcpp)
   ATP C10H12N5O13P3 [cytosol] + Core oligosaccharide lipid A [cytosol] + H2O [cytosol] -> ADP C10H12N5O10P2 [cytosol] + H+ [cytosol] + Core oligosaccharide lipid A [periplasm] + Phosphate [cytosol]

23. Core oligosaccharide lipid A transport via vector (periplasm to extracellular) (COLIPAtex)
   Core oligosaccharide lipid A [periplasm] -> Core oligosaccharide lipid A [extraorganism]

24. Core oligosaccharide lipid A:hexadecanoate transferase (n-C16:0) (extracellular membrane) (LIPAHT2ex)
   Core oligosaccharide lipid A + H+ + Hexadecanoate (n-C16:0) -> Hepta-acylated core oligosaccharide lipid A (E. coli) + H2O  (extraorganism)

25. LA4NTpp
   Core oligosaccharide lipid A + Undecaprenyl phosphate-4-amino-4-deoxy-L-arabinose -> 4-Amino-4-deoxy-L-arabinose modified core oligosaccharide lipid A + Undecaprenyl phosphate  (periplasm)

26. Arabinose modified core oligosaccharide lipid A transport via vector (periplasm to extracellular) (ACOLIPAtex)
   4-Amino-4-deoxy-L-arabinose modified core oligosaccharide lipid A [periplasm] -> 4-Amino-4-deoxy-L-arabinose modified core oligosaccharide lipid A [extraorganism]

27. Undecaprenyl phosphate transport (cytoplasm to periplasm) (UDCPPtppi)
   Undecaprenyl phosphate [periplasm] -> Undecaprenyl phosphate [cytosol]

28. O16 anitgen (x4) ligase (periplasm) (O16A4Lpp)
   Core oligosaccharide lipid A + (O16 antigen)x4 undecaprenyl diphosphate -> Undecaprenyl diphosphate + (O16 antigen)x4 core oligosaccharide lipid A + H+  (periplasm)

29. O16 antigen (x4) core oligosaccharide lipid A transport (periplasm to extracellular) (O16A4COLIPAtex)
   (O16 antigen)x4 core oligosaccharide lipid A [periplasm] -> (O16 antigen)x4 core oligosaccharide lipid A [extraorganism]

30. 3-deoxy-manno-octulosonate cytidylyltransferase (KDOCT2), EC 2.7.7.38
   CTP C9H12N3O14P3 + 3-Deoxy-D-manno-2-octulosonate -> CMP-3-deoxy-D-manno-octulosonate + Diphosphate  (cytosol)

31. 3-deoxy-D-manno-octulosonic acid transferase (MOAT2), EC 2.4.99.13
   CMP-3-deoxy-D-manno-octulosonate + KDO-lipid IV(A) -> H+ + KDO(2)-lipid IV(A) + CMP C9H12N3O8P  (cytosol)

32. Endotoxin Synthesis (lauroyl transferase) (EDTXS1), EC 2.3.1.241
   Dodecanoyl-ACP (n-C12:0ACP) + KDO(2)-lipid IV(A) -> ACP + KDO(2)-lipid IV(A) with laurate  (cytosol)

33. UDP-N-acetylglucosamine acyltransferase (UAGAAT), EC 2.3.1.129
   (R)-3-Hydroxytetradecanoyl-[acyl-carrier protein] + UDP-N-acetyl-D-glucosamine <-> UDP-3-O-(3-hydroxytetradecanoyl)-N-acetylglucosamine + ACP  (cytosol)

34. UDP-3-O-acetylglucosamine deacetylase (UHGADA), EC 3.5.1.108
   H2O + UDP-3-O-(3-hydroxytetradecanoyl)-N-acetylglucosamine -> Acetate + UDP-3-O-(3-hydroxytetradecanoyl)-D-glucosamine  (cytosol)

35. UDP-3-O-(3-hydroxymyristoyl)glucosamine acyltransferase (U23GAAT), EC 2.3.1.191
   (R)-3-Hydroxytetradecanoyl-[acyl-carrier protein] + UDP-3-O-(3-hydroxytetradecanoyl)-D-glucosamine -> H+ + UDP-2,3-bis(3-hydroxytetradecanoyl)glucosamine + ACP  (cytosol)

36. Lipid A disaccaride synthase (LPADSS), EC 2.4.1.182
   2,3-Bis(3-hydroxytetradecanoyl)-beta-D-glucosaminyl 1-phosphate + UDP-2,3-bis(3-hydroxytetradecanoyl)glucosamine -> H+ + Lipid A Disaccharide + UDP C9H11N2O12P2  (cytosol)

37. Tetraacyldisaccharide 4'kinase (TDSK), EC 2.7.1.130
   ATP C10H12N5O13P3 + Lipid A Disaccharide -> ADP C10H12N5O10P2 + 2,3,2'3'-Tetrakis(beta-hydroxymyristoyl)-D-glucosaminyl-1,6-beta-D-glucosamine 1,4'-bisphosphate + H+  (cytosol)

38. UDP-sugar hydrolase (USHD), EC 3.6.1.54
   H2O + UDP-2,3-bis(3-hydroxytetradecanoyl)glucosamine -> 2,3-Bis(3-hydroxytetradecanoyl)-beta-D-glucosaminyl 1-phosphate + 2 H+ + UMP C9H11N2O9P  (cytosol)

39. Endotoxin Synthesis (myristoyl transferase) (EDTXS2), EC 2.3.1.243
   KDO(2)-lipid IV(A) with laurate + Myristoyl-ACP (n-C14:0ACP) -> KDO(2)-lipid (A) + ACP  (cytosol)

40. Lipid A transport via ABC system (periplasm) (LIPAabcpp)
   ATP C10H12N5O13P3 [cytosol] + H2O [cytosol] + KDO(2)-lipid (A) [cytosol] -> ADP C10H12N5O10P2 [cytosol] + KDO(2)-lipid (A) [periplasm] + H+ [cytosol] + Phosphate [cytosol]

41. Lipid A transport via vector (periplasm to extracellular) (LIPAtex)
   KDO(2)-lipid (A) [periplasm] -> KDO(2)-lipid (A) [extraorganism]

42. Lipid A:hexadecanoate transferase (n-C16:0) (extracellular membrane) (LIPAHTex)
   H+ + Hexadecanoate (n-C16:0) + KDO(2)-lipid (A) -> Hepta-acylated KDO(2)-lipid (A) + H2O  (extraorganism)

43. Phosphoethanolamine transferase (c-C16:1) (PETNT161pp)
   KDO(2)-lipid (A) + Phosphatidylethanolamine (dihexadec-9enoyl, n-C16:1) -> 1,2-Diacyl-sn-glycerol (dihexadec-9-enoyl, n-C16:1) + Phosphoethanolamine KDO(2)-lipid (A)  (periplasm)

44. Phosphoethanolamine lipid A transport via vector (periplasm to extracellular) (ENLIPAtex)
   Phosphoethanolamine KDO(2)-lipid (A) [periplasm] -> Phosphoethanolamine KDO(2)-lipid (A) [extraorganism]

45. Phosphoethanolamine transferase (c-C16:1) (PETNT181pp)
   KDO(2)-lipid (A) + Phosphatidylethanolamine (dioctadec-11-enoyl, n-C18:1) -> Phosphoethanolamine KDO(2)-lipid (A) + 1,2-Diacyl-sn-glycerol (dioctadec-11-enoyl, n-C18:1)  (periplasm)

46. Endotoxin Synthesis (palmitoleoyl ACP) (EDTXS3)
   Cis-hexadec-9-enoyl-[acyl-carrier protein] (n-C16:1) + KDO(2)-lipid IV(A) -> ACP + KDO(2)-lipid IV(A) with palmitoleoyl  (cytosol)

47. Endotoxin Synthesis (myristoyl transferase) (EDTXS4)
   KDO(2)-lipid IV(A) with palmitoleoyl + Myristoyl-ACP (n-C14:0ACP) -> Cold adapted KDO(2)-lipid (A) + ACP  (cytosol)

48. Lipid (cold) A transport via ABC system (periplasm) (LIPACabcpp)
   ATP C10H12N5O13P3 [cytosol] + H2O [cytosol] + Cold adapted KDO(2)-lipid (A) [cytosol] -> ADP C10H12N5O10P2 [cytosol] + H+ [cytosol] + Cold adapted KDO(2)-lipid (A) [periplasm] + Phosphate [cytosol]

49. Cold lipid A transport via vector (periplasm to extracellular) (CLIPAtex)
   Cold adapted KDO(2)-lipid (A) [periplasm] -> Cold adapted KDO(2)-lipid (A) [extraorganism]

50. 3-deoxy -D-manno-octulosonic -acid 8-phosphate synthase (KDOPS), EC 2.5.1.55
   D-Arabinose 5-phosphate + H2O + Phosphoenolpyruvate -> 3-Deoxy-D-manno-octulosonate 8-phosphate + Phosphate  (cytosol)

51. Glucosyltransferase I (LPS O16 antigen biosynthesis) (O16GLCT1)
   O-acetyl-rhamanosyl-N-acetylglucosamyl-undecaprenyl diphosphate + UDPglucose -> H+ + Glucosyl-O-acetyl-rhamanosyl-N-acetylglucosamyl-undecaprenyl diphosphate + UDP C9H11N2O12P2  (cytosol)

52. Galactofuranosyltransferase (LPS O16 antigen biosynthesis) (O16GALFT)
   Glucosyl-O-acetyl-rhamanosyl-N-acetylglucosamyl-undecaprenyl diphosphate + UDP-D-galacto-1,4-furanose -> H+ + Galactofuranosyl-glucosyl-O-acetyl-rhamanosyl-N-acetylglucosamyl-undecaprenyl diphosphate + UDP C9H11N2O12P2  (cytosol)

53. Glucosyltransferase II (LPS O16 antigen biosynthesis) (O16GLCT2)
   Galactofuranosyl-glucosyl-O-acetyl-rhamanosyl-N-acetylglucosamyl-undecaprenyl diphosphate + UDPglucose -> H+ + O16 antigen undecaprenyl diphosphate + UDP C9H11N2O12P2  (cytosol)

54. O16 antigen (flippase, cytoplasm to periplasm) (O16AUNDtpp)
   O16 antigen undecaprenyl diphosphate [cytosol] -> O16 antigen undecaprenyl diphosphate [periplasm]

55. O16 antigen polymerase (periplasm) (O16AP3pp)
   (O16 antigen)x3 undecaprenyl diphosphate + O16 antigen undecaprenyl diphosphate -> Undecaprenyl diphosphate + (O16 antigen)x4 undecaprenyl diphosphate + H+  (periplasm)

56. UDP-glucuronate C-4'' decarboxylase (UDPGDC), EC 1.1.1.305
   NAD+ + UDP-D-glucuronate -> CO2 + UDP-4-keto-pyranose + NADH  (cytosol)

57. UDP-L-Ara4N formyltransferase (ULA4NFT), EC 2.1.2.13
   10-Formyltetrahydrofolate + Uridine 5''-diphospho-{beta}-4-deoxy-4-amino-L-arabinose -> H+ + Uridine 5''-diphospho-{beta}-4-deoxy-4-formamido-L-arabinose + 5,6,7,8-Tetrahydrofolate  (cytosol)

58. Undecaprenyl phosphate-L-Ara4FN formylase (UPLA4FNF)
   H2O + Undecaprenyl phosphate-4-amino-4-formyl-L-arabinose -> Undecaprenyl phosphate-4-amino-4-deoxy-L-arabinose + Formate  (cytosol)

59. Transport (cytoplasm to periplasm) (ULA4Ntppi)
   Undecaprenyl phosphate-4-amino-4-deoxy-L-arabinose [cytosol] -> Undecaprenyl phosphate-4-amino-4-deoxy-L-arabinose [periplasm]